Nucleotide metabolism - Mycoplasma tullyi
KEGG pathway mtuy01232
Organism: Mycoplasma tullyi (Prokaryotes > Bacteria > Mycoplasmatota > Mycoplasma)
Derived from the reference map by orthology, which does not show that the pathway is active here.
Class: Pathway map

## Deoxyribonucleotide biosynthesis, ADP/GDP/CDP/UDP => dATP/dGTP/dCTP/dUTP (module M00053, partly present)
(1) ADP => dADP. dADP + Thioredoxin disulfide + H2O <=> Thioredoxin + ADP (R02017, EC 1.17.4.1). Catalysed by ribonucleoside-diphosphate reductase alpha chain: nrdE (H3143_00210); ribonucleoside-diphosphate reductase beta chain: nrdF (H3143_00220).
(2) dADP <=> dATP. Reaction R01137. No gene is listed for this step.
(3) New starting compound: GDP => dGDP. dGDP + Thioredoxin disulfide + H2O <=> GDP + Thioredoxin (R02019, EC 1.17.4.1). Catalysed by ribonucleoside-diphosphate reductase alpha chain: nrdE; ribonucleoside-diphosphate reductase beta chain: nrdF.
(4) dGDP <=> dGTP. Reaction R01857. No gene is listed for this step.
(5) New starting compound: CDP => dCDP. dCDP + Thioredoxin disulfide + H2O <=> Thioredoxin + CDP (R02024, EC 1.17.4.1). Catalysed by ribonucleoside-diphosphate reductase alpha chain: nrdE; ribonucleoside-diphosphate reductase beta chain: nrdF.
(6) dCDP <=> dCTP. Reaction R02326. No gene is listed for this step.
(7) New starting compound: UDP <=> dUDP. dUDP + Thioredoxin disulfide + H2O <=> Thioredoxin + UDP (R02018, EC 1.17.4.1). Catalysed by ribonucleoside-diphosphate reductase alpha chain: nrdE; ribonucleoside-diphosphate reductase beta chain: nrdF.
(8) dUDP <=> dUTP. Reaction R02331. No gene is listed for this step.

## Pyrimidine deoxyribonucleotide biosynthesis, UDP => dTTP (module M00938, partly present)
(1) UDP <=> dUDP. Reaction R02018 (nrdE, nrdF), as in step 7 of module M00053.
(2) dUDP <=> dUTP. Reaction R02331. No gene is listed for this step.
(3) dUTP => dUMP. dUTP + H2O <=> dUMP + Diphosphate (R02100, EC 3.6.1.23). Catalysed by dUTP diphosphatase: H3143_00990.
(4) dUMP => dTMP. dUMP + 5,10-Methylenetetrahydrofolate <=> Dihydrofolate + dTMP (R02101, EC 2.1.1.45). Catalysed by thymidylate synthase: H3143_00225.
(5) dTMP => dTDP. ATP + dTMP <=> ADP + dTDP (R02094, EC 2.7.4.9). Catalysed by dTMP kinase: tmk (H3143_03430).
(6) dTDP <=> dTTP. Reaction R02093. No gene is listed for this step.

## Guanine ribonucleotide biosynthesis, IMP => GDP,GTP (module M00050, partly present)
(1) IMP => Xanthosine 5'-phosphate. Reaction R01130. No gene is listed for this step.
(2) Xanthosine 5'-phosphate => GMP. ATP + Xanthosine 5'-phosphate + Ammonia <=> AMP + Diphosphate + GMP (R01230, EC 6.3.5.2). Catalysed by GMP synthase (glutamine-hydrolysing): H3143_00085. Alternatively: ATP + Xanthosine 5'-phosphate + L-Glutamine + H2O <=> AMP + Diphosphate + GMP + L-Glutamate (R01231, EC 6.3.5.2). Catalysed by GMP synthase (glutamine-hydrolysing): H3143_00085.
(3) GMP <=> GDP. ATP + GMP <=> ADP + GDP (R00332, EC 2.7.4.8). Catalysed by guanylate kinase: gmk (H3143_03175).
(4) GDP <=> GTP. Reaction R00330. No gene is listed for this step.

## Pyrimidine ribonucleotide biosynthesis, UMP => UDP/UTP,CDP/CTP (module M00052, partly present)
(1) UMP <=> UDP. ATP + UMP <=> ADP + UDP (R00158, EC 2.7.4.22). Catalysed by uridylate kinase: pyrH (H3143_00455).
(2) UDP <=> UTP. Reaction R00156. No gene is listed for this step.
(3) UTP => CTP. ATP + UTP + Ammonia <=> ADP + Orthophosphate + CTP (R00571, EC 6.3.4.2). Catalysed by CTP synthase: H3143_00900. Alternatively: ATP + UTP + L-Glutamine + H2O <=> ADP + Orthophosphate + CTP + L-Glutamate (R00573, EC 6.3.4.2). Catalysed by CTP synthase: H3143_00900.
(4) CTP <=> CDP. Reaction R00570. No gene is listed for this step.

## Further reactions
* Inosine <=> Hypoxanthine. Inosine + Orthophosphate <=> Hypoxanthine + alpha-D-Ribose 1-phosphate (R01863, EC 2.4.2.1). Catalysed by purine-nucleoside phosphorylase: deoD (H3143_02905).
* AMP <=> ADP. ATP + AMP <=> 2 ADP (R00127, EC 2.7.4.3). Catalysed by adenylate kinase: H3143_00350.
* Guanosine <=> Guanine. Guanosine + Orthophosphate <=> Guanine + alpha-D-Ribose 1-phosphate (R02147, EC 2.4.2.1). Catalysed by purine-nucleoside phosphorylase: deoD.
* Adenine <=> AMP. AMP + Diphosphate <=> Adenine + 5-Phospho-alpha-D-ribose 1-diphosphate (R00190, EC 2.4.2.7). Catalysed by adenine phosphoribosyltransferase: apt (H3143_00910).
* Hypoxanthine => IMP. IMP + Diphosphate <=> Hypoxanthine + 5-Phospho-alpha-D-ribose 1-diphosphate (R01132, EC 2.4.2.8). Catalysed by hypoxanthine phosphoribosyltransferase: hpt (H3143_00115).
* Deoxyguanosine <=> Guanine. Deoxyguanosine + Orthophosphate <=> Guanine + 2-Deoxy-D-ribose 1-phosphate (R01969, EC 2.4.2.1). Catalysed by purine-nucleoside phosphorylase: deoD.
* Guanine => GMP. GMP + Diphosphate <=> Guanine + 5-Phospho-alpha-D-ribose 1-diphosphate (R01229, EC 2.4.2.8). Catalysed by hypoxanthine phosphoribosyltransferase: hpt.
* dGMP <=> dGDP. ATP + dGMP <=> ADP + dGDP (R02090, EC 2.7.4.8). Catalysed by guanylate kinase: gmk.
* Uracil => UMP. UMP + Diphosphate <=> Uracil + 5-Phospho-alpha-D-ribose 1-diphosphate (R00966, EC 2.4.2.9). Catalysed by uracil phosphoribosyltransferase: upp (H3143_01365).
* Uridine => UMP. ATP + Uridine <=> ADP + UMP (R00964, EC 2.7.1.48). Catalysed by uridine kinase: udk (H3143_02195).
* Uridine => UMP. GTP + Uridine <=> GDP + UMP (R00968, EC 2.7.1.48). Catalysed by uridine kinase: udk.
* Cytidine => CMP. ATP + Cytidine <=> ADP + CMP (R00513, EC 2.7.1.48). Catalysed by uridine kinase: udk.
* CMP <=> CDP. ATP + CMP <=> ADP + CDP (R00512, EC 2.7.4.25). Catalysed by CMP/dCMP kinase: cmk (H3143_00740).
* Cytidine => CMP. GTP + Cytidine <=> GDP + CMP (R00517, EC 2.7.1.48). Catalysed by uridine kinase: udk.
* Cytidine => Uridine. Cytidine + H2O <=> Uridine + Ammonia (R01878, EC 3.5.4.5). Catalysed by cytidine deaminase: cdd (H3143_02890).
* dCMP => dUMP. dCMP + H2O <=> dUMP + Ammonia (R01663, EC 3.5.4.12). Catalysed by dCMP deaminase: H3143_00230.
* dUMP => dUDP. ATP + dUMP <=> ADP + dUDP (R02098, EC 2.7.4.9). Catalysed by dTMP kinase: tmk.
* Deoxyuridine => dUMP. ATP + Deoxyuridine <=> ADP + dUMP (R02099, EC 2.7.1.21). Catalysed by thymidine kinase: H3143_03285.
* dCMP <=> dCDP. ATP + dCMP <=> ADP + dCDP (R01665, EC 2.7.4.25). Catalysed by CMP/dCMP kinase: cmk.
* Deoxycytidine => Deoxyuridine. Deoxycytidine + H2O <=> Deoxyuridine + Ammonia (R02485, EC 3.5.4.5). Catalysed by cytidine deaminase: cdd.
* Thymidine => dTMP. ATP + Thymidine <=> ADP + dTMP (R01567, EC 2.7.1.21). Catalysed by thymidine kinase: H3143_03285.
* Thymidine <=> Thymine. Thymidine + Orthophosphate <=> Thymine + 2-Deoxy-D-ribose 1-phosphate (R01570, EC 2.4.2.4). Catalysed by thymidine phosphorylase: H3143_02895.
* Adenosine <=> Adenine. Adenosine + Orthophosphate <=> Adenine + alpha-D-Ribose 1-phosphate (R01561, EC 2.4.2.1). Catalysed by purine-nucleoside phosphorylase: deoD.
* Xanthine => Xanthosine 5'-phosphate. Xanthosine 5'-phosphate + Diphosphate <=> Xanthine + 5-Phospho-alpha-D-ribose 1-diphosphate (R02142, EC 2.4.2.8). Catalysed by hypoxanthine phosphoribosyltransferase: hpt.
* Xanthosine <=> Xanthine. Xanthosine + Orthophosphate <=> Xanthine + alpha-D-Ribose 1-phosphate (R02297, EC 2.4.2.1). Catalysed by purine-nucleoside phosphorylase: deoD.
* Deoxyinosine <=> Hypoxanthine. Deoxyinosine + Orthophosphate <=> Hypoxanthine + 2-Deoxy-D-ribose 1-phosphate (R02748, EC 2.4.2.1). Catalysed by purine-nucleoside phosphorylase: deoD.
* dAMP <=> dADP. ATP + dAMP <=> ADP + dADP (R01547, EC 2.7.4.3). Catalysed by adenylate kinase: H3143_00350.
* Deoxyadenosine <=> Adenine. Deoxyadenosine + Orthophosphate <=> Adenine + 2-Deoxy-D-ribose 1-phosphate (R02557, EC 2.4.2.1). Catalysed by purine-nucleoside phosphorylase: deoD.
